Purine catabolism in Mycobacterium abscessus 4S 0206
Subsystem of AGORA2 Mycobacterium abscessus 4S 0206, a genome-scale metabolic model of Mycobacterium abscessus 4S 0206, version 2.01. It holds 13 reactions and 14 genes.
Reactions are grouped by the subsystem they have in other AGORA2 strains.

1. 5aizc decarboxylase (5AIZCDC), EC 4.1.1.21
   5-amino-1-(5-phospho-D-ribosyl)imidazole-4-carboxylate + proton -> 5-amino-1-(5-phospho-D-ribosyl)imidazole + Carbon dioxide  (cytoplasm)
   Genes: (HJ80_RS06550 and HJ80_RS06555) or HJ80_RS06550 or HJ80_RS06555

2. Adenosine Deaminase (ADA), EC 3.5.4.4
   Adenosine + Water + proton -> Inosine + Ammonium  (cytoplasm)
   Genes: HJ80_RS06310

3. Purine-Nucleoside Phosphorylase (Inosine) (PUNP5), EC 2.4.2.1, 2.4.2.15
   Inosine + hydrogenphosphate <-> Hypoxanthine + alpha-D-Ribose 1-phosphate  (cytoplasm)
   Genes: HJ80_RS06360

4. Purine-Nucleoside Phosphorylase (Deoxyinosine) (PUNP6), EC 2.4.2.1, 2.4.2.4
   Deoxyinosine + hydrogenphosphate <-> 2-Deoxy-D-ribose 1-phosphate + Hypoxanthine  (cytoplasm)
   Genes: HJ80_RS06360

5. Purine-Nucleoside Phosphorylase (Deoxyadenosine) (PUNP2), EC 2.4.2.1
   2-deoxyadenosine + hydrogenphosphate <-> 2-Deoxy-D-ribose 1-phosphate + Adenine  (cytoplasm)
   Genes: HJ80_RS06360

6. Purine-Nucleoside Phosphorylase (Deoxyguanosine) (PUNP4), EC 2.4.2.1, 2.4.2.4
   Deoxyguanosine + hydrogenphosphate <-> 2-Deoxy-D-ribose 1-phosphate + Guanine  (cytoplasm)
   Genes: HJ80_RS06360

7. Guanine Deaminase (GUAD), EC 3.5.4.3
   Guanine + Water + proton -> Ammonium + Xanthine  (cytoplasm)
   Genes: HJ80_RS10135 or HJ80_RS15075 or HJ80_RS10130

8. Xanthine phosphoribosyltransferase, reversible (XPPTr), EC 2.4.2.22, 2.4.2.8
   Diphosphate + Xanthosine 5-phosphate <-> 5-Phospho-alpha-D-ribose 1-diphosphate + Xanthine  (cytoplasm)
   Genes: HJ80_RS13055

9. Xanthine:NAD+ Oxidoreductase (r0502), EC 1.17.1.4
   Water + Nicotinamide adenine dinucleotide + Xanthine -> proton + Nicotinamide adenine dinucleotide - reduced + Urate  (cytoplasm)
   Genes: HJ80_RS10140 and HJ80_RS10145 and HJ80_RS10145

10. urate[c]:oxygen oxidoreductase (URAOX), EC 1.7.3.3
   Water + O2 + Urate -> 5-Hydroxyisourate + Hydrogen peroxide  (cytoplasm)
   Genes: HJ80_RS10115 or HJ80_RS13090

11. Purine-Nucleoside Phosphorylase (Guanosine) (PUNP3), EC 2.4.2.1, 2.4.2.15
   Guanosine + hydrogenphosphate <-> Guanine + alpha-D-Ribose 1-phosphate  (cytoplasm)
   Genes: HJ80_RS06360

12. adenosine hydrolase (ADNUC), EC 3.2.2.8
   Adenosine + Water -> Adenine + D-ribose  (cytoplasm)
   Genes: HJ80_RS06105

13. Allantoate amidinohydrolase (ALLTAH), EC 3.5.3.4
   allantoate + Water <-> (-)-Ureidoglycolate + Urea  (cytoplasm)
   Genes: HJ80_RS10075

Genes: HJ80_RS06550, HJ80_RS06555, HJ80_RS06310, HJ80_RS06105, HJ80_RS10075, HJ80_RS10135, HJ80_RS15075, HJ80_RS10130, HJ80_RS06360, HJ80_RS10115, HJ80_RS13090, HJ80_RS13055, HJ80_RS10140, HJ80_RS10145